1685.0 (lanl/friendlyNets): Porphyrin and chlorophyll metabolism
Organism: Bifidobacterium breve
13 reactions and 1 gene.
The model file names no subsystems; reactions are grouped by the subsystem or pathway that their identifiers have in BiGG, VMH, KEGG or MetaCyc, so a group may be only a fragment of its pathway.

1. L-Glutamate:tRNA(Glu) ligase (AMP-forming), EC 6.1.1.17, 6.1.1.24
   tRNA-Glu + ATP + L-Glutamate -> L-Glutamyl-tRNA-Glu + PPi + AMP + H+  (cytosol)
   Genes: WP_025262695.1 or WP_025262695.1

2. 5-aminolevulinate hydro-lyase (adding 5-aminolevulinate and cyclizing; porphobilinogen-forming), EC 4.2.1.24
   2 5-Aminolevulinate -> 2 H2O + H+ + Porphobilinogen  (cytosol)

3. porphobilinogen:(4-[2-carboxyethyl]-3-[carboxymethyl]pyrrol-2-yl)methyltransferase (hydrolysing), EC 2.5.1.61, 4.3.1.8
   4 Porphobilinogen + H2O -> Hydroxymethylbilane + 4 NH3  (cytosol)

4. Hydroxymethylbilane hydro-lyase(cyclizing), EC 4.2.1.75
   Hydroxymethylbilane -> UroporphyrinogenIII + H2O  (cytosol)

5. S-Adenosyl-L-methionine:uroporphyrin-III C-methyltransferase, EC 2.1.1.107
   2 S-Adenosyl-L-methionine + UroporphyrinogenIII -> 2 S-Adenosyl-homocysteine + H+ + Precorrin 2  (cytosol)

6. S-Adenosyl-L-methionine:uroporphyrin-III C-methyltransferase, EC 1.3.1.76
   Precorrin 2 + NAD -> Sirohydrochlorin + NADH + 2 H+  (cytosol)

7. S-Adenosyl-L-methionine:uroporphyrin-III C-methyltransferase, EC 4.99.1.4
   Sirohydrochlorin + Fe2+ -> 2 H+ + Siroheme  (cytosol)

8. ATP:cobinamide Cobeta-adenosyltransferase, EC 2.5.1.17
   ATP + H+ + Cobinamide -> Triphosphate + Adenosyl cobinamide  (cytosol)

9. Adenosyl cobinamide kinase, EC 2.7.1.156
   Adenosyl cobinamide + ATP -> Adenosyl cobinamide phosphate + ADP + H+  (cytosol)

10. Adenosyl cobinamide phosphate guanyltransferase, EC 2.7.7.62
   GTP + Adenosyl cobinamide phosphate -> Adenosylcobinamide-GDP + PPi + H+  (cytosol)

11. Adenosylcobalamin 5'-phosphate synthase, EC 2.7.8.26
   alpha-Ribazole + Adenosylcobinamide-GDP -> H+ + GMP + Calomide  (cytosol)

12. Nicotinate-nucleotide:dimethylbenzimidazole phospho-D-ribosyltransferase, EC 2.4.2.21
   Nicotinate ribonucleotide + Dimethylbenzimidazole -> H+ + Niacin + alpha-Ribazole 5'-phosphate  (cytosol)

13. alpha-ribazole 5-phosphate phosphatase, EC 3.1.3.73
   alpha-Ribazole 5'-phosphate + H2O -> alpha-Ribazole + Phosphate  (cytosol)